Biosynthesis of cofactors - Bordetella pertussis 18323
KEGG pathway bper01240
Organism: Bordetella pertussis 18323 (Prokaryotes > Bacteria > Betaproteobacteria > Bordetella)
The steps and any description are KEGG's general ones. This genome's genes are matched to them by orthology.
Class: Pathway map

## Heme biosynthesis, plants and bacteria, glutamate => heme (module M00121, complete in this genome)
1. L-Glutamate => L-Glutamyl-tRNA(Glu). tRNA(Glu) + L-Glutamate + ATP <=> L-Glutamyl-tRNA(Glu) + Diphosphate + AMP (R05578, EC 6.1.1.17). Catalysed by glutamyl-tRNA synthetase: gltX (BN118_2831).
2. L-Glutamyl-tRNA(Glu) => (S)-4-Amino-5-oxopentanoate. L-Glutamyl-tRNA(Glu) + NADPH + H+ <=> (S)-4-Amino-5-oxopentanoate + tRNA(Glu) + NADP+ (R04109, EC 1.2.1.70). Catalysed by glutamyl-tRNA reductase: hemA (BN118_3029).
3. (S)-4-Amino-5-oxopentanoate => 5-Aminolevulinate. 5-Aminolevulinate <=> (S)-4-Amino-5-oxopentanoate (R02272, EC 5.4.3.8). Catalysed by glutamate-1-semialdehyde 2,1-aminomutase: hemL (BN118_0332).
4. 5-Aminolevulinate => Porphobilinogen. 2 5-Aminolevulinate <=> Porphobilinogen + 2 H2O (R00036, EC 4.2.1.24). Catalysed by porphobilinogen synthase: hemB (BN118_2977).
5. Porphobilinogen => Hydroxymethylbilane. 4 Porphobilinogen + H2O <=> Hydroxymethylbilane + 4 Ammonia (R00084, EC 2.5.1.61). Catalysed by hydroxymethylbilane synthase: HemC (BN118_1953).
6. Hydroxymethylbilane => Uroporphyrinogen III. Hydroxymethylbilane <=> Uroporphyrinogen III + H2O (R03165, EC 4.2.1.75). Catalysed by uroporphyrinogen-III synthase: BN118_1952.
7. Uroporphyrinogen III => Coproporphyrinogen III. Uroporphyrinogen III <=> Coproporphyrinogen III + 4 CO2 (R03197, EC 4.1.1.37). Catalysed by uroporphyrinogen decarboxylase: hemE (BN118_0366).
8. Coproporphyrinogen III => Protoporphyrinogen IX. Coproporphyrinogen III + Oxygen <=> Protoporphyrinogen IX + 2 CO2 + 2 H2O (R03220, EC 1.3.3.3). Catalysed by coproporphyrinogen III oxidase: hemF (BN118_0758).
9. Protoporphyrinogen IX => Protoporphyrin. Protoporphyrinogen IX + 3 Acceptor <=> Protoporphyrin + 3 Reduced acceptor (R12605, EC 1.3.99.-). Catalysed by protoporphyrinogen IX oxidase: BN118_0035, BN118_2578.
10. Protoporphyrin => Heme. Protoporphyrin + Fe2+ <=> Heme + 2 H+ (R00310, EC 4.98.1.1). Catalysed by protoporphyrin/coproporphyrin ferrochelatase: hemH (BN118_1523).

## Pimeloyl-ACP biosynthesis, BioC-BioH pathway, malonyl-ACP => pimeloyl-ACP (module M00572, complete in this genome)
1. Malonyl-[acyl-carrier protein] => Malonyl-[acp] methyl ester. S-Adenosyl-L-methionine + Malonyl-[acyl-carrier protein] <=> S-Adenosyl-L-homocysteine + Malonyl-[acp] methyl ester (R09543, EC 2.1.1.197). Catalysed by malonyl-CoA O-methyltransferase: BN118_3470.
2. Malonyl-[acp] methyl ester => 3-Ketoglutaryl-[acp] methyl ester. Malonyl-[acp] methyl ester + Malonyl-[acyl-carrier protein] <=> 3-Ketoglutaryl-[acp] methyl ester + CO2 + Acyl-carrier protein (R10115, EC 2.3.1.179). Catalysed by 3-oxoacyl-[acyl-carrier-protein] synthase II: fabF (BN118_2646).
3. 3-Ketoglutaryl-[acp] methyl ester => 3-Hydroxyglutaryl-[acp] methyl ester. 3-Ketoglutaryl-[acp] methyl ester + NADPH + H+ <=> 3-Hydroxyglutaryl-[acp] methyl ester + NADP+ (R10116, EC 1.1.1.100). Catalysed by 3-oxoacyl-[acyl-carrier protein] reductase: BN118_0312, BN118_0395, BN118_0438, BN118_0715, BN118_1188, fabG (BN118_1559), BN118_1563, fabG (BN118_1648), fabG (BN118_1970), BN118_2365, fabG (BN118_2648), BN118_3064, BN118_3118, BN118_3132.
4. 3-Hydroxyglutaryl-[acp] methyl ester => Enoylglutaryl-[acp] methyl ester. 3-Hydroxyglutaryl-[acp] methyl ester <=> Enoylglutaryl-[acp] methyl ester + H2O (R10117, EC 4.2.1.59). Catalysed by 3-hydroxyacyl-[acyl-carrier-protein] dehydratase: fabZ (BN118_1087).
5. Enoylglutaryl-[acp] methyl ester => Glutaryl-[acp] methyl ester. Enoylglutaryl-[acp] methyl ester + NADPH + H+ <=> Glutaryl-[acp] methyl ester + NADP+ (R10118, EC 1.3.1.10). Catalysed by enoyl-[acyl-carrier protein] reductase I: fabI (BN118_0217), fabI (BN118_1341).
6. Glutaryl-[acp] methyl ester => 3-Ketopimeloyl-[acp] methyl ester. Glutaryl-[acp] methyl ester + Malonyl-[acyl-carrier protein] <=> 3-Ketopimeloyl-[acp] methyl ester + CO2 + Acyl-carrier protein (R10119, EC 2.3.1.179). Catalysed by 3-oxoacyl-[acyl-carrier-protein] synthase II: fabF.
7. 3-Ketopimeloyl-[acp] methyl ester => 3-Hydroxypimeloyl-[acp] methyl ester. 3-Ketopimeloyl-[acp] methyl ester + NADPH + H+ <=> 3-Hydroxypimeloyl-[acp] methyl ester + NADP+ (R10120, EC 1.1.1.100). Catalysed by 3-oxoacyl-[acyl-carrier protein] reductase: BN118_0312, BN118_0395, BN118_0438, BN118_0715, BN118_1188, fabG, BN118_1563, BN118_2365, BN118_3064, BN118_3118, BN118_3132.
8. 3-Hydroxypimeloyl-[acp] methyl ester => Enoylpimeloyl-[acp] methyl ester. 3-Hydroxypimeloyl-[acp] methyl ester <=> Enoylpimeloyl-[acp] methyl ester + H2O (R10121, EC 4.2.1.59). Catalysed by 3-hydroxyacyl-[acyl-carrier-protein] dehydratase: fabZ.
9. Enoylpimeloyl-[acp] methyl ester => Pimeloyl-[acyl-carrier protein] methyl ester. Enoylpimeloyl-[acp] methyl ester + NADPH + H+ <=> Pimeloyl-[acyl-carrier protein] methyl ester + NADP+ (R10122, EC 1.3.1.10). Catalysed by enoyl-[acyl-carrier protein] reductase I: fabI.
10. Pimeloyl-[acyl-carrier protein] methyl ester => Pimeloyl-[acyl-carrier protein]. Pimeloyl-[acyl-carrier protein] methyl ester + H2O <=> Pimeloyl-[acyl-carrier protein] + Methanol (R09725, EC 3.1.1.85). Catalysed by pimeloyl-[acyl-carrier protein] methyl ester esterase: BN118_2024.

## Ubiquinone biosynthesis, prokaryotes, chorismate (+ polyprenyl-PP) => ubiquinol (module M00117, complete in this genome)
1. Chorismate <=> 4-Hydroxybenzoate. 4-Hydroxybenzoate + Pyruvate <=> Chorismate (R01302, EC 4.1.3.40). Catalysed by chorismate lyase: BN118_1320.
2. 4-Hydroxybenzoate + all-trans-Polyprenyl diphosphate => 4-Hydroxy-3-polyprenylbenzoate. all-trans-Polyprenyl diphosphate + 4-Hydroxybenzoate <=> 4-Hydroxy-3-polyprenylbenzoate + Diphosphate (R05000, EC 2.5.1.39). Catalysed by 4-hydroxybenzoate polyprenyltransferase: BN118_2939.
3. 4-Hydroxy-3-polyprenylbenzoate => 2-Polyprenylphenol. 2-Polyprenylphenol + CO2 <=> 4-Hydroxy-3-polyprenylbenzoate (R04985, EC 4.1.1.98). Catalysed by 4-hydroxy-3-polyprenylbenzoate decarboxylase: ubiD (BN118_2485); flavin prenyltransferase: BN118_3025.
4. 2-Polyprenylphenol => 2-Polyprenyl-6-hydroxyphenol. 2-Polyprenylphenol + NADPH + H+ + Oxygen <=> 2-Polyprenyl-6-hydroxyphenol + NADP+ + H2O (R08768, EC 1.14.13.240). Catalysed by 2-polyprenylphenol 6-hydroxylase: BN118_0293.
5. 2-Polyprenyl-6-hydroxyphenol => 2-Polyprenyl-6-methoxyphenol. 2-Polyprenyl-6-hydroxyphenol + S-Adenosyl-L-methionine <=> 2-Polyprenyl-6-methoxyphenol + S-Adenosyl-L-homocysteine (R08769, EC 2.1.1.222). Catalysed by 2-polyprenyl-6-hydroxyphenyl methylase / 3-demethylubiquinone-9 3-methyltransferase: ubiG (BN118_1281).
6. 2-Polyprenyl-6-methoxyphenol => 2-Methoxy-6-all-trans-polyprenyl-1,4-benzoquinol. 2-Polyprenyl-6-methoxyphenol + Oxygen <=> 2-Methoxy-6-all-trans-polyprenyl-1,4-benzoquinol + H2O (R12658, EC 1.14.13.-). Catalysed by 2-octaprenyl-6-methoxyphenol hydroxylase: BN118_3676.
7. 2-Methoxy-6-all-trans-polyprenyl-1,4-benzoquinol => 5-Methoxy-2-methyl-3-(all-trans-polyprenyl)benzene-1,4-diol. S-Adenosyl-L-methionine + 2-Methoxy-6-all-trans-polyprenyl-1,4-benzoquinol <=> S-Adenosyl-L-homocysteine + 5-Methoxy-2-methyl-3-(all-trans-polyprenyl)benzene-1,4-diol (R09737, EC 2.1.1.201). Catalysed by demethylmenaquinone methyltransferase / 2-methoxy-6-polyprenyl-1,4-benzoquinol methylase: ubiE (BN118_0520).
8. 5-Methoxy-2-methyl-3-(all-trans-polyprenyl)benzene-1,4-diol => 3-Demethylubiquinol. 5-Methoxy-2-methyl-3-(all-trans-polyprenyl)benzene-1,4-diol + Reduced acceptor + Oxygen <=> 3-Demethylubiquinol + Acceptor + H2O (R12067, EC 1.14.99.60). Catalysed by 3-demethoxyubiquinol 3-hydroxylase: BN118_2817.
9. 3-Demethylubiquinol => Ubiquinol. S-Adenosyl-L-methionine + 3-Demethylubiquinol <=> S-Adenosyl-L-homocysteine + Ubiquinol (R12657, EC 2.1.1.64). Catalysed by 2-polyprenyl-6-hydroxyphenyl methylase / 3-demethylubiquinone-9 3-methyltransferase: ubiG.

## Siroheme biosynthesis, glutamyl-tRNA => siroheme (module M00846, complete in this genome)
1. L-Glutamyl-tRNA(Glu) => (S)-4-Amino-5-oxopentanoate. Reaction R04109 (hemA), as in step 2 of module M00121.
2. (S)-4-Amino-5-oxopentanoate => 5-Aminolevulinate. Reaction R02272 (hemL), as in step 3 of module M00121.
3. 5-Aminolevulinate => Porphobilinogen. Reaction R00036 (hemB), as in step 4 of module M00121.
4. Porphobilinogen => Hydroxymethylbilane. Reaction R00084 (HemC), as in step 5 of module M00121.
5. Hydroxymethylbilane => Uroporphyrinogen III. Reaction R03165 (BN118_1952), as in step 6 of module M00121.
6. Uroporphyrinogen III => Precorrin 2. 2 S-Adenosyl-L-methionine + Uroporphyrinogen III <=> 2 S-Adenosyl-L-homocysteine + Precorrin 2 (R03194, EC 2.1.1.107). Catalysed by uroporphyrin-III C-methyltransferase / precorrin-2 dehydrogenase / sirohydrochlorin ferrochelatase: cysG (BN118_2490); uroporphyrin-III C-methyltransferase: BN118_1951.
7. Precorrin 2 => Sirohydrochlorin. Precorrin 2 + NAD+ <=> Sirohydrochlorin + NADH + H+ (R03947, EC 1.3.1.76). Catalysed by uroporphyrin-III C-methyltransferase / precorrin-2 dehydrogenase / sirohydrochlorin ferrochelatase: cysG.
8. Sirohydrochlorin => Siroheme. Siroheme + 2 H+ <=> Fe2+ + Sirohydrochlorin (R02864, EC 4.99.1.4). Catalysed by uroporphyrin-III C-methyltransferase / precorrin-2 dehydrogenase / sirohydrochlorin ferrochelatase: cysG.

## Pyrimidine ribonucleotide biosynthesis, UMP => UDP/UTP,CDP/CTP (module M00052, complete in this genome)
1. UMP <=> UDP. ATP + UMP <=> ADP + UDP (R00158, EC 2.7.4.22). Catalysed by uridylate kinase: pyrH (BN118_1078).
2. UDP <=> UTP. ATP + UDP <=> ADP + UTP (R00156, EC 2.7.4.6). Catalysed by nucleoside-diphosphate kinase: ndk (BN118_1740).
3. UTP => CTP. ATP + UTP + Ammonia <=> ADP + Orthophosphate + CTP (R00571, EC 6.3.4.2). Catalysed by CTP synthase: pyrG (BN118_2595). Alternatively: ATP + UTP + L-Glutamine + H2O <=> ADP + Orthophosphate + CTP + L-Glutamate (R00573, EC 6.3.4.2). Catalysed by CTP synthase: pyrG.
4. CTP <=> CDP. ATP + CDP <=> ADP + CTP (R00570, EC 2.7.4.6). Catalysed by nucleoside-diphosphate kinase: ndk.

## Coenzyme A biosynthesis, pantothenate => CoA (module M00120, complete in this genome)
1. Pantothenate => D-4'-Phosphopantothenate. ATP + Pantothenate <=> ADP + D-4'-Phosphopantothenate (R03018, EC 2.7.1.33). Catalysed by type III pantothenate kinase: baf (BN118_0166).
2. D-4'-Phosphopantothenate => (R)-4'-Phosphopantothenoyl-L-cysteine. CTP + D-4'-Phosphopantothenate + L-Cysteine <=> CMP + Diphosphate + (R)-4'-Phosphopantothenoyl-L-cysteine (R04231, EC 6.3.2.5). Catalysed by phosphopantothenoylcysteine decarboxylase / phosphopantothenate---cysteine ligase: dfp (BN118_1613).
3. (R)-4'-Phosphopantothenoyl-L-cysteine => Pantetheine 4'-phosphate. (R)-4'-Phosphopantothenoyl-L-cysteine <=> Pantetheine 4'-phosphate + CO2 (R03269, EC 4.1.1.36). Catalysed by phosphopantothenoylcysteine decarboxylase / phosphopantothenate---cysteine ligase: dfp.
4. Pantetheine 4'-phosphate => Dephospho-CoA. ATP + Pantetheine 4'-phosphate <=> Diphosphate + Dephospho-CoA (R03035, EC 2.7.7.3). Catalysed by pantetheine-phosphate adenylyltransferase: coaD (BN118_0866).
5. Dephospho-CoA => CoA. ATP + Dephospho-CoA <=> ADP + CoA (R00130, EC 2.7.1.24). Catalysed by dephospho-CoA kinase: coaE (BN118_0044).

## Biotin biosynthesis, pimeloyl-ACP/CoA => biotin (module M00123, complete in this genome)
1. Pimeloyl-[acyl-carrier protein] => 8-Amino-7-oxononanoate. Pimeloyl-[acyl-carrier protein] + L-Alanine <=> 8-Amino-7-oxononanoate + Acyl-carrier protein + CO2 (R10124, EC 2.3.1.47). Catalysed by 8-amino-7-oxononanoate synthase: BN118_2025.
2. New starting compound: Pimeloyl-CoA => 8-Amino-7-oxononanoate. Pimeloyl-CoA + L-Alanine <=> 8-Amino-7-oxononanoate + CoA + CO2 (R03210, EC 2.3.1.47). Catalysed by 8-amino-7-oxononanoate synthase: BN118_2025.
3. 8-Amino-7-oxononanoate => 7,8-Diaminononanoate. S-Adenosyl-L-methionine + 8-Amino-7-oxononanoate <=> S-Adenosyl-4-methylthio-2-oxobutanoate + 7,8-Diaminononanoate (R03231, EC 2.6.1.62). Catalysed by adenosylmethionine---8-amino-7-oxononanoate aminotransferase: bioA (BN118_2026).
4. 7,8-Diaminononanoate => Dethiobiotin. ATP + 7,8-Diaminononanoate + CO2 <=> ADP + Orthophosphate + Dethiobiotin (R03182, EC 6.3.3.3). Catalysed by dethiobiotin synthetase: BN118_2023.
5. Dethiobiotin => Biotin. Dethiobiotin + Sulfur donor + 2 S-Adenosyl-L-methionine + 2 e- + 2 H+ <=> Biotin + 2 L-Methionine + 2 5'-Deoxyadenosine (R01078, EC 2.8.1.6). Catalysed by biotin synthase: BN118_2511.

## Molybdenum cofactor biosynthesis, GTP => molybdenum cofactor (module M00880, complete in this genome)
1. GTP => (8S)-3',8-Cyclo-7,8-dihydroguanosine 5'-triphosphate. GTP + S-Adenosyl-L-methionine + Reduced acceptor <=> (8S)-3',8-Cyclo-7,8-dihydroguanosine 5'-triphosphate + 5'-Deoxyadenosine + L-Methionine + Acceptor (R09394, EC 4.1.99.22). Catalysed by GTP 3',8-cyclase: moaA (BN118_2523).
2. (8S)-3',8-Cyclo-7,8-dihydroguanosine 5'-triphosphate => Precursor Z. (8S)-3',8-Cyclo-7,8-dihydroguanosine 5'-triphosphate + H2O <=> Precursor Z + Diphosphate (R11372, EC 4.6.1.17). Catalysed by cyclic pyranopterin monophosphate synthase: moaC (BN118_2518).
3. Precursor Z => Molybdopterin. Precursor Z + 2 Thiocarboxy-[sulfur-carrier protein] <=> Molybdopterin + 2 Sulfur-carrier protein (R09395, EC 2.8.1.12). Catalysed by molybdopterin synthase catalytic subunit: moaE (BN118_2520).
4. Molybdopterin => Adenylated molybdopterin. ATP + Molybdopterin <=> Diphosphate + Adenylated molybdopterin (R09726, EC 2.7.7.75). Catalysed by molybdopterin adenylyltransferase: moaB (BN118_2521); molybdopterin adenylyltransferase: mogA (BN118_1354).
5. Adenylated molybdopterin => Molybdoenzyme molybdenum cofactor. Adenylated molybdopterin + Molybdate <=> Molybdoenzyme molybdenum cofactor + AMP + H2O (R09735, EC 2.10.1.1). Catalysed by molybdopterin molybdotransferase: moeA (BN118_1121), moeA (BN118_2522).

## Adenine ribonucleotide biosynthesis, IMP => ADP,ATP (module M00049, complete in this genome)
1. IMP => N6-(1,2-Dicarboxyethyl)-AMP. GTP + IMP + L-Aspartate <=> GDP + Orthophosphate + N6-(1,2-Dicarboxyethyl)-AMP (R01135, EC 6.3.4.4). Catalysed by adenylosuccinate synthase: purA (BN118_1726).
2. N6-(1,2-Dicarboxyethyl)-AMP => AMP. N6-(1,2-Dicarboxyethyl)-AMP <=> Fumarate + AMP (R01083, EC 4.3.2.2). Catalysed by adenylosuccinate lyase: purB (BN118_2892).
3. AMP => ADP. ATP + AMP <=> 2 ADP (R00127, EC 2.7.4.3). Catalysed by adenylate kinase: adK (BN118_0657).
4. ADP => ATP. ATP + NDP <=> ADP + Nucleoside triphosphate (R00331, EC 2.7.4.6). Catalysed by nucleoside-diphosphate kinase: ndk.

## Lipoic acid biosynthesis, plants and bacteria, octanoyl-ACP => dihydrolipoyl-E2/H (module M00881, complete in this genome)
1. Octanoyl-[acp] => [Lipoyl-carrier protein E2]-N6-octanoyl-L-lysine. Octanoyl-[acp] + Lipoyl-carrier protein E2 <=> [Lipoyl-carrier protein E2]-N6-octanoyl-L-lysine + Acyl-carrier protein (R12427, EC 2.3.1.181). Catalysed by lipoyl(octanoyl) transferase: lipB (BN118_0177).
2. [Lipoyl-carrier protein E2]-N6-octanoyl-L-lysine => Enzyme N6-(dihydrolipoyl)lysine. [Lipoyl-carrier protein E2]-N6-octanoyl-L-lysine + [Fe-S] cluster scaffold protein carrying a [4Fe-4S]2+ cluster + 2 S-Adenosyl-L-methionine + 2 Reduced [2Fe-2S] ferredoxin + 8 H+ <=> Enzyme N6-(dihydrolipoyl)lysine + [Fe-S] cluster scaffold protein + 2 Hydrogen sulfide + 4 Fe2+ + 2 L-Methionine + 2 5'-Deoxyadenosine + 2 Oxidized [2Fe-2S] ferredoxin (R12423, EC 2.8.1.8). Catalysed by lipoyl synthase: lipA (BN118_0178).
3. From the substrate of step 1: Octanoyl-[acp] => [Glycine cleavage system H]-N6-octanoyl-L-lysine. Octanoyl-[acp] + Glycine cleavage system H <=> [Glycine cleavage system H]-N6-octanoyl-L-lysine + Acyl-carrier protein (R12428, EC 2.3.1.181). Catalysed by lipoyl(octanoyl) transferase: lipB.
4. [Glycine cleavage system H]-N6-octanoyl-L-lysine => Dihydrolipoylprotein. [Glycine cleavage system H]-N6-octanoyl-L-lysine + [Fe-S] cluster scaffold protein carrying a [4Fe-4S]2+ cluster + 2 S-Adenosyl-L-methionine + 2 Reduced [2Fe-2S] ferredoxin + 8 H+ <=> Dihydrolipoylprotein + [Fe-S] cluster scaffold protein + 2 Hydrogen sulfide + 4 Fe2+ + 2 L-Methionine + 2 5'-Deoxyadenosine + 2 Oxidized [2Fe-2S] ferredoxin (R12424, EC 2.8.1.8). Catalysed by lipoyl synthase: lipA.

## Riboflavin biosynthesis, plants and bacteria, GTP => riboflavin/FMN/FAD (module M00125, partly present)
1. GTP => 2,5-Diamino-6-(5-phospho-D-ribosylamino)pyrimidin-4(3H)-one. GTP + 4 H2O <=> Formate + 2,5-Diamino-6-(5-phospho-D-ribosylamino)pyrimidin-4(3H)-one + 2 Orthophosphate (R00425, EC 3.5.4.25). Catalysed by 3,4-dihydroxy 2-butanone 4-phosphate synthase / GTP cyclohydrolase II: ribB (BN118_0876).
2. 2,5-Diamino-6-(5-phospho-D-ribosylamino)pyrimidin-4(3H)-one => 5-Amino-6-(5'-phosphoribosylamino)uracil. 2,5-Diamino-6-(5-phospho-D-ribosylamino)pyrimidin-4(3H)-one + H2O <=> 5-Amino-6-(5'-phosphoribosylamino)uracil + Ammonia (R03459, EC 3.5.4.26). Catalysed by diaminohydroxyphosphoribosylaminopyrimidine deaminase / 5-amino-6-(5-phosphoribosylamino)uracil reductase: BN118_2859.
3. 5-Amino-6-(5'-phosphoribosylamino)uracil => 5-Amino-6-(5'-phospho-D-ribitylamino)uracil. 5-Amino-6-(5'-phospho-D-ribitylamino)uracil + NADP+ <=> 5-Amino-6-(5'-phosphoribosylamino)uracil + NADPH + H+ (R03458, EC 1.1.1.193). Catalysed by diaminohydroxyphosphoribosylaminopyrimidine deaminase / 5-amino-6-(5-phosphoribosylamino)uracil reductase: BN118_2859.
4. 5-Amino-6-(5'-phospho-D-ribitylamino)uracil => 5-Amino-6-(1-D-ribitylamino)uracil. Reaction R07280. No gene is listed for this step.
5. New starting compound: D-Ribulose 5-phosphate => L-3,4-Dihydroxybutan-2-one 4-phosphate. D-Ribulose 5-phosphate <=> L-3,4-Dihydroxybutan-2-one 4-phosphate + Formate (R07281, EC 4.1.99.12). Catalysed by 3,4-dihydroxy 2-butanone 4-phosphate synthase: ribB (BN118_0443); 3,4-dihydroxy 2-butanone 4-phosphate synthase / GTP cyclohydrolase II: ribB.
6. 5-Amino-6-(1-D-ribitylamino)uracil + L-3,4-Dihydroxybutan-2-one 4-phosphate => 6,7-Dimethyl-8-(D-ribityl)lumazine. 5-Amino-6-(1-D-ribitylamino)uracil + L-3,4-Dihydroxybutan-2-one 4-phosphate <=> 6,7-Dimethyl-8-(D-ribityl)lumazine + 2 H2O + Orthophosphate (R04457, EC 2.5.1.78). Catalysed by 6,7-dimethyl-8-ribityllumazine synthase: ribH (BN118_0877).
7. 6,7-Dimethyl-8-(D-ribityl)lumazine => Riboflavin. 2 6,7-Dimethyl-8-(D-ribityl)lumazine <=> Riboflavin + 5-Amino-6-(1-D-ribitylamino)uracil (R00066, EC 2.5.1.9). Catalysed by riboflavin synthase: ribE (BN118_3099).
8. Riboflavin => FMN. ATP + Riboflavin <=> ADP + FMN (R00549, EC 2.7.1.26). Catalysed by riboflavin kinase / FMN adenylyltransferase: ribF (BN118_1616).
9. FMN => FAD. ATP + FMN <=> Diphosphate + FAD (R00161, EC 2.7.7.2). Catalysed by riboflavin kinase / FMN adenylyltransferase: ribF.

## Tetrahydrofolate biosynthesis, mediated by ribA and trpF, GTP => THF (module M00840, partly present)
1. GTP => 2,5-Diamino-6-(5-phospho-D-ribosylamino)pyrimidin-4(3H)-one. Reaction R00425 (ribB), as in step 1 of module M00125.
2. 2,5-Diamino-6-(5-phospho-D-ribosylamino)pyrimidin-4(3H)-one => Dihydroneopterin phosphate. Reaction R11072. No gene is listed for this step.
3. Dihydroneopterin phosphate => 7,8-Dihydroneopterin. Reaction R04621. No gene is listed for this step.
4. 7,8-Dihydroneopterin => 6-(Hydroxymethyl)-7,8-dihydropterin. 7,8-Dihydroneopterin <=> Glycolaldehyde + 6-(Hydroxymethyl)-7,8-dihydropterin (R03504, EC 4.1.2.25). Catalysed by 7,8-dihydroneopterin aldolase/epimerase/oxygenase: folB (BN118_0351).
5. 6-(Hydroxymethyl)-7,8-dihydropterin => 6-Hydroxymethyl-7,8-dihydropterin diphosphate. ATP + 6-(Hydroxymethyl)-7,8-dihydropterin <=> AMP + 6-Hydroxymethyl-7,8-dihydropterin diphosphate (R03503, EC 2.7.6.3). Catalysed by 2-amino-4-hydroxy-6-hydroxymethyldihydropteridine diphosphokinase: folK (BN118_0572).
6. From the product of step 4: 6-(Hydroxymethyl)-7,8-dihydropterin => Dihydropteroate. 6-(Hydroxymethyl)-7,8-dihydropterin + 4-Aminobenzoate <=> Dihydropteroate + H2O (R03066, EC 2.5.1.15). Catalysed by dihydropteroate synthase: folP (BN118_1486).
7. From the product of step 5: 6-Hydroxymethyl-7,8-dihydropterin diphosphate => Dihydropteroate. 6-Hydroxymethyl-7,8-dihydropterin diphosphate + 4-Aminobenzoate <=> Diphosphate + Dihydropteroate (R03067, EC 2.5.1.15). Catalysed by dihydropteroate synthase: folP.
8. Dihydropteroate => Dihydrofolate. ATP + Dihydropteroate + L-Glutamate <=> ADP + Orthophosphate + Dihydrofolate (R02237, EC 6.3.2.12, 6.3.2.17). Catalysed by dihydrofolate synthase / folylpolyglutamate synthase: folC (BN118_1068).
9. Dihydrofolate <=> Tetrahydrofolate. Tetrahydrofolate + NAD+ <=> Dihydrofolate + NADH + H+ (R00936, EC 1.5.1.3). Catalysed by dihydrofolate reductase: folA (BN118_2820). Alternatively: Tetrahydrofolate + NADP+ <=> Dihydrofolate + NADPH + H+ (R00939, EC 1.5.1.3). Catalysed by dihydrofolate reductase: folA.

## De novo pyrimidine biosynthesis, glutamine (+ PRPP) => UMP (module M00051, partly present)
1. L-Glutamine => Carbamoyl phosphate. 2 ATP + L-Glutamine + HCO3- + H2O <=> 2 ADP + Orthophosphate + L-Glutamate + Carbamoyl phosphate (R00575, EC 6.3.5.5). Catalysed by carbamoyl-phosphate synthase large subunit: carB (BN118_1110); carbamoyl-phosphate synthase small subunit: carA (BN118_1109).
2. Carbamoyl phosphate => N-Carbamoyl-L-aspartate. Carbamoyl phosphate + L-Aspartate <=> Orthophosphate + N-Carbamoyl-L-aspartate (R01397, EC 2.1.3.2). Catalysed by aspartate carbamoyltransferase catalytic subunit: pyrB (BN118_0326), pyrB (BN118_1978).
3. N-Carbamoyl-L-aspartate => (S)-Dihydroorotate. (S)-Dihydroorotate + H2O <=> N-Carbamoyl-L-aspartate (R01993, EC 3.5.2.3). Catalysed by dihydroorotase: pyrC (BN118_0325), pyrC (BN118_3155).
4. (S)-Dihydroorotate => Orotate. (S)-Dihydroorotate + Quinone <=> Orotate + Hydroquinone (R01868, EC 1.3.5.2). Catalysed by dihydroorotate dehydrogenase: pyrD (BN118_3700).
5. Orotate + 5-Phospho-alpha-D-ribose 1-diphosphate => Orotidine 5'-phosphate. Orotidine 5'-phosphate + Diphosphate <=> Orotate + 5-Phospho-alpha-D-ribose 1-diphosphate (R01870, EC 2.4.2.10). Catalysed by orotate phosphoribosyltransferase: pyrE (BN118_0207).
6. Orotidine 5'-phosphate => UMP. Orotidine 5'-phosphate <=> UMP + CO2 (R00965, EC 4.1.1.23). Catalysed by orotidine-5'-phosphate decarboxylase: pyrF (BN118_0882).

## NAD biosynthesis, tryptophan => quinolinate => NAD (module M00912, partly present)
1. L-Tryptophan => L-Formylkynurenine. L-Tryptophan + Oxygen <=> L-Formylkynurenine (R00678, EC 1.13.11.11). Catalysed by tryptophan 2,3-dioxygenase: BN118_1198.
2. L-Formylkynurenine => L-Kynurenine. L-Formylkynurenine + H2O <=> Formate + L-Kynurenine (R01959, EC 3.5.1.9). Catalysed by arylformamidase: BN118_1199.
3. L-Kynurenine => 3-Hydroxy-L-kynurenine. Reaction R01960. No gene is listed for this step.
4. 3-Hydroxy-L-kynurenine => 3-Hydroxyanthranilate. 3-Hydroxy-L-kynurenine + H2O <=> 3-Hydroxyanthranilate + L-Alanine (R02668, EC 3.7.1.3). Catalysed by kynureninase: BN118_3515.
5. 3-Hydroxyanthranilate => 2-Amino-3-carboxymuconate semialdehyde. Reaction R02665. No gene is listed for this step.
6. 2-Amino-3-carboxymuconate semialdehyde => Quinolinate. Quinolinate + H2O <=> 2-Amino-3-carboxymuconate semialdehyde (R04293). Non-enzymatic.
7. Quinolinate => Nicotinate D-ribonucleotide. Nicotinate D-ribonucleotide + Diphosphate + CO2 <=> Quinolinate + 5-Phospho-alpha-D-ribose 1-diphosphate (R03348, EC 2.4.2.19). Catalysed by nicotinate-nucleotide pyrophosphorylase (carboxylating): nadC (BN118_0223).
8. Nicotinate D-ribonucleotide => Deamino-NAD+. ATP + Nicotinate D-ribonucleotide <=> Diphosphate + Deamino-NAD+ (R03005, EC 2.7.7.18). Catalysed by nicotinate-nucleotide adenylyltransferase: nadD (BN118_0757).
9. Deamino-NAD+ => NAD+. ATP + Deamino-NAD+ + L-Glutamine + H2O <=> AMP + Diphosphate + NAD+ + L-Glutamate (R00257, EC 6.3.5.1). Catalysed by NAD+ synthase (glutamine-hydrolysing): BN118_2349.

## Thiamine biosynthesis, prokaryotes, AIR (+ DXP/tyrosine) => TMP/TPP (module M00127, partly present)
1. Sulfur-carrier protein => Adenylyl-[sulfur-carrier protein]. Reaction R07459. No gene is listed for this step.
2. Adenylyl-[sulfur-carrier protein] => Thiocarboxy-[sulfur-carrier protein]. Reaction R07461. No gene is listed for this step.
3. New starting compound: L-Tyrosine => Iminoglycine. Reaction R10246. No gene is listed for this step.
4. 1-Deoxy-D-xylulose 5-phosphate + Iminoglycine + Thiocarboxy-[sulfur-carrier protein] => 2-[(2R,5Z)-2-Carboxy-4-methylthiazol-5(2H)-ylidene]ethyl phosphate. 1-Deoxy-D-xylulose 5-phosphate + Iminoglycine + Thiocarboxy-[sulfur-carrier protein] <=> 2-[(2R,5Z)-2-Carboxy-4-methylthiazol-5(2H)-ylidene]ethyl phosphate + Sulfur-carrier protein + 2 H2O (R10247, EC 2.8.1.10). Catalysed by thiazole synthase: thiG (BN118_0492).
5. 2-[(2R,5Z)-2-Carboxy-4-methylthiazol-5(2H)-ylidene]ethyl phosphate => 2-(2-Carboxy-4-methylthiazol-5-yl)ethyl phosphate. Reaction R09977. No gene is listed for this step.
6. New starting compound: Aminoimidazole ribotide => 4-Amino-2-methyl-5-(phosphooxymethyl)pyrimidine. Aminoimidazole ribotide + S-Adenosyl-L-methionine <=> 4-Amino-2-methyl-5-(phosphooxymethyl)pyrimidine + 5'-Deoxyadenosine + L-Methionine + Formate + CO (R03472, EC 4.1.99.17). Catalysed by phosphomethylpyrimidine synthase: thiC (BN118_0558).
7. 4-Amino-2-methyl-5-(phosphooxymethyl)pyrimidine => 4-Amino-5-hydroxymethyl-2-methylpyrimidine diphosphate. ATP + 4-Amino-2-methyl-5-(phosphooxymethyl)pyrimidine <=> ADP + 4-Amino-5-hydroxymethyl-2-methylpyrimidine diphosphate (R04509, EC 2.7.4.7). Catalysed by hydroxymethylpyrimidine/phosphomethylpyrimidine kinase: thiD (BN118_0330), thiD (BN118_0493).
8. 4-Amino-5-hydroxymethyl-2-methylpyrimidine diphosphate + 2-(2-Carboxy-4-methylthiazol-5-yl)ethyl phosphate => Thiamin monophosphate. 4-Amino-5-hydroxymethyl-2-methylpyrimidine diphosphate + 2-(2-Carboxy-4-methylthiazol-5-yl)ethyl phosphate <=> Thiamin monophosphate + Diphosphate + CO2 (R10712, EC 2.5.1.3). Catalysed by thiamine-phosphate pyrophosphorylase: thiE (BN118_0331).
9. Thiamin monophosphate => Thiamin diphosphate. ATP + Thiamin monophosphate <=> ADP + Thiamin diphosphate (R00617, EC 2.7.4.16). Catalysed by thiamine-monophosphate kinase: thiL (BN118_0879).

## NAD biosynthesis, aspartate => quinolinate => NAD (module M00115, partly present)
1. L-Aspartate => Iminoaspartate. L-Aspartate + NAD+ <=> Iminoaspartate + NADH + H+ (R07410, EC 1.4.1.21). Catalysed by aspartate dehydrogenase: BN118_0921, BN118_3500. Alternatively: L-Aspartate + NADP+ <=> Iminoaspartate + NADPH + H+ (R07407, EC 1.4.1.21). Catalysed by aspartate dehydrogenase: BN118_0921, BN118_3500.
2. Iminoaspartate => Quinolinate. Reaction R04292. No gene is listed for this step.
3. Quinolinate => Nicotinate D-ribonucleotide. Reaction R03348 (nadC), as in step 7 of module M00912.
4. Nicotinate D-ribonucleotide => Deamino-NAD+. Reaction R03005 (nadD), as in step 8 of module M00912.
5. Deamino-NAD+ => NAD+. Reaction R00257 (BN118_2349), as in step 9 of module M00912.

## Pyridoxal phosphate biosynthesis, erythrose-4P => pyridoxal-P (module M00124, partly present)
1. D-Erythrose 4-phosphate <=> 4-Phospho-D-erythronate. Reaction R01825. No gene is listed for this step.
2. 4-Phospho-D-erythronate <=> 2-Oxo-3-hydroxy-4-phosphobutanoate. Reaction R04210. No gene is listed for this step.
3. 2-Oxo-3-hydroxy-4-phosphobutanoate <=> O-Phospho-4-hydroxy-L-threonine. O-Phospho-4-hydroxy-L-threonine + 2-Oxoglutarate <=> 2-Oxo-3-hydroxy-4-phosphobutanoate + L-Glutamate (R05085, EC 2.6.1.52). Catalysed by phosphoserine aminotransferase: serC (BN118_1284).
4. O-Phospho-4-hydroxy-L-threonine => 2-Amino-3-oxo-4-phosphonooxybutyrate. O-Phospho-4-hydroxy-L-threonine + NAD+ <=> 2-Amino-3-oxo-4-phosphonooxybutyrate + NADH + H+ (R05681, EC 1.1.1.262). Catalysed by 4-hydroxythreonine-4-phosphate dehydrogenase: BN118_0639.
5. 2-Amino-3-oxo-4-phosphonooxybutyrate => 3-Amino-2-oxopropyl phosphate. 2-Amino-3-oxo-4-phosphonooxybutyrate <=> 3-Amino-2-oxopropyl phosphate + CO2 (R07406, EC 1.1.1.262). Catalysed by 4-hydroxythreonine-4-phosphate dehydrogenase: BN118_0639.
6. 3-Amino-2-oxopropyl phosphate => Pyridoxine phosphate. 3-Amino-2-oxopropyl phosphate + 1-Deoxy-D-xylulose 5-phosphate <=> Pyridoxine phosphate + Orthophosphate + 2 H2O (R05838, EC 2.6.99.2). Catalysed by pyridoxine 5-phosphate synthase: pdxJ (BN118_2051).
7. Pyridoxine phosphate => Pyridoxal phosphate. Pyridoxine phosphate + Oxygen <=> Hydrogen peroxide + Pyridoxal phosphate (R00278, EC 1.4.3.5). Catalysed by pyridoxamine 5'-phosphate oxidase: pdxH (BN118_3634).

## Pantothenate biosynthesis, valine/L-aspartate => pantothenate (module M00119, partly present)
1. L-Valine <=> 3-Methyl-2-oxobutanoic acid. L-Valine + 2-Oxoglutarate <=> 3-Methyl-2-oxobutanoic acid + L-Glutamate (R01214, EC 2.6.1.42). Catalysed by branched-chain amino acid aminotransferase: BN118_2688, ilvE (BN118_3688).
2. 3-Methyl-2-oxobutanoic acid => 2-Dehydropantoate. 5,10-Methylenetetrahydrofolate + 3-Methyl-2-oxobutanoic acid + H2O <=> Tetrahydrofolate + 2-Dehydropantoate (R01226, EC 2.1.2.11). Catalysed by 3-methyl-2-oxobutanoate hydroxymethyltransferase: panB (BN118_3084).
3. 2-Dehydropantoate => (R)-Pantoate. Reaction R02472. No gene is listed for this step.
4. New starting compound: L-Aspartate => beta-Alanine. L-Aspartate <=> beta-Alanine + CO2 (R00489, EC 4.1.1.11). Catalysed by aspartate 1-decarboxylase: panD (BN118_1677).
5. (R)-Pantoate + beta-Alanine => Pantothenate. ATP + (R)-Pantoate + beta-Alanine <=> AMP + Diphosphate + Pantothenate (R02473, EC 6.3.2.1). Catalysed by pantoate--beta-alanine ligase: panC (BN118_0040).

## C1-unit interconversion, prokaryotes (module M00140, partly present)
1. Tetrahydrofolate => 5,10-Methylenetetrahydrofolate. 5,10-Methylenetetrahydrofolate + Glycine + H2O <=> Tetrahydrofolate + L-Serine (R00945, EC 2.1.2.1). Catalysed by glycine hydroxymethyltransferase: glyA (BN118_2863).
2. 5,10-Methylenetetrahydrofolate <=> 5,10-Methenyltetrahydrofolate. 5,10-Methylenetetrahydrofolate + NADP+ <=> 5,10-Methenyltetrahydrofolate + NADPH (R01220, EC 1.5.1.5). Catalysed by methylenetetrahydrofolate dehydrogenase (NADP+) / methenyltetrahydrofolate cyclohydrolase: folD (BN118_1329), folD (BN118_1504).
3. 5,10-Methenyltetrahydrofolate <=> 10-Formyltetrahydrofolate. 5,10-Methenyltetrahydrofolate + H2O <=> 10-Formyltetrahydrofolate + H+ (R01655, EC 3.5.4.9). Catalysed by methylenetetrahydrofolate dehydrogenase (NADP+) / methenyltetrahydrofolate cyclohydrolase: folD.
4. 10-Formyltetrahydrofolate => Tetrahydrofolate. Reaction R00943. No gene is listed for this step.

## Further reactions
  Demethylmenaquinol => Menaquinol. Demethylmenaquinol + S-Adenosyl-L-methionine <=> Menaquinol + S-Adenosyl-L-homocysteine (R09736, EC 2.1.1.163). Catalysed by demethylmenaquinone methyltransferase / 2-methoxy-6-polyprenyl-1,4-benzoquinol methylase: ubiE.
  Cob(II)yrinate a,c diamide => Adenosyl cobyrinate a,c diamide. 2 ATP + 2 Cob(II)yrinate a,c diamide + [Reduced NADPH---hemoprotein reductase] <=> 2 Triphosphate + 2 Adenosyl cobyrinate a,c diamide + [Oxidized NADPH---hemoprotein reductase] (R12184, EC 2.5.1.17). Catalysed by cob(I)alamin adenosyltransferase: BN118_3186.
  Coproporphyrin III => Fe-coproporphyrin III. Fe-coproporphyrin III + 2 H+ <=> Coproporphyrin III + Fe2+ (R11329, EC 4.99.1.9). Catalysed by protoporphyrin/coproporphyrin ferrochelatase: hemH.
  D-Glucose 1-phosphate => UDP-glucose. UTP + D-Glucose 1-phosphate <=> Diphosphate + UDP-glucose (R00289, EC 2.7.7.9). Catalysed by UTP--glucose-1-phosphate uridylyltransferase: BN118_3683.
  UDP-glucose => UDP-glucuronate. UDP-glucose + H2O + 2 NAD+ <=> UDP-glucuronate + 2 NADH + 2 H+ (R00286, EC 1.1.1.22). Catalysed by UDPglucose 6-dehydrogenase: rkpK (BN118_3525).
  3-Aminopropanal => beta-Alanine. 3-Aminopropanal + NAD+ + H2O <=> beta-Alanine + NADH + H+ (R00904, EC 1.2.1.3). Catalysed by aldehyde dehydrogenase (NAD+): BN118_0437.
  8-Amino-7-(carboxyamino)nonanoate => Dethiobiotin. 8-Amino-7-(carboxyamino)nonanoate + ATP <=> Dethiobiotin + ADP + Orthophosphate (R12934, EC 6.3.3.3). Catalysed by dethiobiotin synthetase: BN118_2023.
  gamma-L-Glutamyl-L-cysteine => Glutathione. ATP + gamma-L-Glutamyl-L-cysteine + Glycine <=> ADP + Orthophosphate + Glutathione (R00497, EC 6.3.2.3). Catalysed by glutathione synthase: gshB (BN118_1159).
  Chorismate => 4-Amino-4-deoxychorismate. Chorismate + L-Glutamine <=> 4-Amino-4-deoxychorismate + L-Glutamate (R01716, EC 2.6.1.85). Catalysed by para-aminobenzoate synthetase component I: BN118_3644.
  4-Amino-4-deoxychorismate => 4-Aminobenzoate. 4-Amino-4-deoxychorismate <=> 4-Aminobenzoate + Pyruvate (R05553, EC 4.1.3.38). Catalysed by 4-amino-4-deoxychorismate lyase: BN118_3643.
  Heme => Heme O. Heme + H2O + trans,trans-Farnesyl diphosphate <=> Heme O + Diphosphate (R07411, EC 2.5.1.141). Catalysed by heme o synthase: BN118_3533.
  Heme O => Heme A. Heme O + H2O + 2 Acceptor <=> Heme A + 2 Reduced acceptor (R07412, EC 1.17.99.9). Catalysed by heme a synthase: BN118_3534.
  GTP => 7,8-Dihydroneopterin 3'-triphosphate. GTP + H2O <=> 7,8-Dihydroneopterin 3'-triphosphate + Formate (R00424, EC 3.5.4.16). Catalysed by GTP cyclohydrolase IB: BN118_0631.
  7,8-Dihydroneopterin 3'-triphosphate => 6-Pyruvoyltetrahydropterin. 7,8-Dihydroneopterin 3'-triphosphate <=> 6-Pyruvoyltetrahydropterin + Triphosphate (R04286, EC 4.2.3.12). Catalysed by 6-pyruvoyltetrahydropterin/6-carboxytetrahydropterin synthase: BN118_2472.
  4-Methyl-5-(2-phosphooxyethyl)thiazole + 4-Amino-5-hydroxymethyl-2-methylpyrimidine diphosphate => Thiamin monophosphate. 4-Amino-5-hydroxymethyl-2-methylpyrimidine diphosphate + 4-Methyl-5-(2-phosphooxyethyl)thiazole <=> Diphosphate + Thiamin monophosphate (R03223, EC 2.5.1.3). Catalysed by thiamine-phosphate pyrophosphorylase: thiE.
  NAD+ => NADP+. ATP + NAD+ <=> ADP + NADP+ (R00104, EC 2.7.1.23). Catalysed by NAD+ kinase: ppnK (BN118_1521).
  Dihydrofolate <=> Folate. Dihydrofolate + NAD+ <=> Folate + NADH + H+ (R02235, EC 1.5.1.3). Catalysed by dihydrofolate reductase: folA.
  Folate => Tetrahydrofolate. Tetrahydrofolate + 2 NAD+ <=> Folate + 2 NADH + 2 H+ (R00937, EC 1.5.1.3). Catalysed by dihydrofolate reductase: folA.
  Tetrahydrofolate <=> THF-L-glutamate. ATP + Tetrahydrofolate + L-Glutamate <=> ADP + Orthophosphate + THF-L-glutamate (R00942, EC 6.3.2.17). Catalysed by dihydrofolate synthase / folylpolyglutamate synthase: folC.
  Folate => Tetrahydrofolate. Tetrahydrofolate + 2 NADP+ <=> Folate + 2 NADPH + 2 H+ (R00940, EC 1.5.1.3). Catalysed by dihydrofolate reductase: folA.
  Dihydrofolate <=> Folate. Dihydrofolate + NADP+ <=> Folate + NADPH + H+ (R02236, EC 1.5.1.3). Catalysed by dihydrofolate reductase: folA.
  4-Amino-5-hydroxymethyl-2-methylpyrimidine => 4-Amino-2-methyl-5-(phosphooxymethyl)pyrimidine. ATP + 4-Amino-5-hydroxymethyl-2-methylpyrimidine <=> ADP + 4-Amino-2-methyl-5-(phosphooxymethyl)pyrimidine (R03471, EC 2.7.1.49). Catalysed by hydroxymethylpyrimidine/phosphomethylpyrimidine kinase: thiD.
  Enzyme N6-(dihydrolipoyl)lysine <=> Enzyme N6-(lipoyl)lysine. Enzyme N6-(dihydrolipoyl)lysine + NAD+ <=> Enzyme N6-(lipoyl)lysine + NADH + H+ (R07618, EC 1.8.1.4). Catalysed by dihydrolipoyl dehydrogenase: lpdA (BN118_1334), odhL (BN118_1557), BN118_2131.
  Pyridoxal <=> Pyridoxal phosphate. ATP + Pyridoxal <=> ADP + Pyridoxal phosphate (R00174, EC 2.7.1.35). Catalysed by pyridoxine kinase: pdxK (BN118_1424).
  L-Methionine => S-Adenosyl-L-methionine. Orthophosphate + Diphosphate + S-Adenosyl-L-methionine <=> ATP + L-Methionine + H2O (R00177, EC 2.5.1.6). Catalysed by S-adenosylmethionine synthetase: metK (BN118_3205).
  Nicotinamide => Nicotinate. Nicotinamide + H2O <=> Nicotinate + Ammonia (R01268, EC 3.5.1.19). Catalysed by nicotinamidase/pyrazinamidase: BN118_2751.
  Nicotinate => Nicotinate D-ribonucleotide. Nicotinate D-ribonucleotide + Diphosphate + ADP + Orthophosphate <=> Nicotinate + 5-Phospho-alpha-D-ribose 1-diphosphate + ATP + H2O + H+ (R01724, EC 6.3.4.21). Catalysed by nicotinate phosphoribosyltransferase: pncB (BN118_2676).
  Cob(I)alamin => Cobamide coenzyme. ATP + Cob(I)alamin <=> Triphosphate + Cobamide coenzyme (R01492, EC 2.5.1.17). Catalysed by cob(I)alamin adenosyltransferase: BN118_3186.
  Pyridoxine <=> Pyridoxine phosphate. ATP + Pyridoxine <=> ADP + Pyridoxine phosphate (R01909, EC 2.7.1.35). Catalysed by pyridoxine kinase: pdxK.
  3-(4-Hydroxyphenyl)pyruvate => Homogentisate. 3-(4-Hydroxyphenyl)pyruvate + Oxygen <=> Homogentisate + CO2 (R02521, EC 1.13.11.27). Catalysed by 4-hydroxyphenylpyruvate dioxygenase: bllY (BN118_3160).
  L-Cysteine => [Enzyme]-S-sulfanylcysteine. [Enzyme]-cysteine + L-Cysteine <=> [Enzyme]-S-sulfanylcysteine + L-Alanine (R07460, EC 2.8.1.7). Catalysed by cysteine desulfurase: iscS (BN118_1662).
  Octanoic acid => [Lipoyl-carrier protein E2]-N6-octanoyl-L-lysine. ATP + Octanoic acid + Lipoyl-carrier protein E2 <=> [Lipoyl-carrier protein E2]-N6-octanoyl-L-lysine + AMP + Diphosphate (R12429, EC 6.3.1.20). Catalysed by lipoate---protein ligase: BN118_1761.
  7,8-Dihydrobiopterin => Tetrahydrobiopterin. Tetrahydrobiopterin + NADP+ <=> 7,8-Dihydrobiopterin + NADPH + H+ (R11765, EC 1.5.1.3). Catalysed by dihydrofolate reductase: folA.
  THF-polyglutamate <=> THF-polyglutamate. ATP + THF-polyglutamate(n) + L-Glutamate <=> ADP + Orthophosphate + THF-polyglutamate(n+1) (R04241, EC 6.3.2.17). Catalysed by dihydrofolate synthase / folylpolyglutamate synthase: folC.

## Modules complete in this genome
  Adenine ribonucleotide biosynthesis, IMP => ADP,ATP (M00049)
  Pyrimidine ribonucleotide biosynthesis, UMP => UDP/UTP,CDP/CTP (M00052)
  Ubiquinone biosynthesis, prokaryotes, chorismate (+ polyprenyl-PP) => ubiquinol (M00117)
  Coenzyme A biosynthesis, pantothenate => CoA (M00120)
  Heme biosynthesis, plants and bacteria, glutamate => heme (M00121)
  Biotin biosynthesis, pimeloyl-ACP/CoA => biotin (M00123)
  Pimeloyl-ACP biosynthesis, BioC-BioH pathway, malonyl-ACP => pimeloyl-ACP (M00572)
  Siroheme biosynthesis, glutamyl-tRNA => siroheme (M00846)
  Lipoic acid biosynthesis, plants and bacteria, octanoyl-ACP => dihydrolipoyl-E2/H (M00881)
  Molybdenum cofactor biosynthesis, GTP => molybdenum cofactor (M00880)
